A KEGG organism pathway
Organism: Oceanidesulfovibrio marinus (Prokaryotes > Bacteria > Thermodesulfobacteriota > Oceanidesulfovibrio)
Genes are placed on KEGG's reference pathway by orthology. The organism may not use every step.

Reaction sequence 1
Step 1: IMP => Xanthosine 5'-phosphate. IMP + NAD+ + H2O <=> Xanthosine 5'-phosphate + NADH + H+ (R01130, EC 1.1.1.205). Catalysed by IMP dehydrogenase: guaB (E8L03_05745).
Step 2: Xanthosine 5'-phosphate => GMP. ATP + Xanthosine 5'-phosphate + Ammonia <=> AMP + Diphosphate + GMP (R01230, EC 6.3.5.2). Catalysed by GMP synthase (glutamine-hydrolysing): guaA (E8L03_05750). Alternatively: ATP + Xanthosine 5'-phosphate + L-Glutamine + H2O <=> AMP + Diphosphate + GMP + L-Glutamate (R01231, EC 6.3.5.2). Catalysed by GMP synthase (glutamine-hydrolysing): guaA.
Step 3: GMP <=> GDP. ATP + GMP <=> ADP + GDP (R00332, EC 2.7.4.8). Catalysed by guanylate kinase: E8L03_19060.
Step 4: GDP <=> GTP. ATP + GDP <=> ADP + GTP (R00330, EC 2.7.4.6). Catalysed by nucleoside-diphosphate kinase: E8L03_06135.

Reaction sequence 2
Step 1: UMP <=> UDP. ATP + UMP <=> ADP + UDP (R00158, EC 2.7.4.22). Catalysed by uridylate kinase: E8L03_09530.
Step 2: UDP <=> UTP. ATP + UDP <=> ADP + UTP (R00156, EC 2.7.4.6). Catalysed by nucleoside-diphosphate kinase: E8L03_06135.
Step 3: UTP => CTP. ATP + UTP + Ammonia <=> ADP + Orthophosphate + CTP (R00571, EC 6.3.4.2). Catalysed by CTP synthase: E8L03_03405. Alternatively: ATP + UTP + L-Glutamine + H2O <=> ADP + Orthophosphate + CTP + L-Glutamate (R00573, EC 6.3.4.2). Catalysed by CTP synthase: E8L03_03405.
Step 4: CTP <=> CDP. ATP + CDP <=> ADP + CTP (R00570, EC 2.7.4.6). Catalysed by nucleoside-diphosphate kinase: E8L03_06135.

Reaction sequence 3
Step 1: IMP => N6-(1,2-Dicarboxyethyl)-AMP. GTP + IMP + L-Aspartate <=> GDP + Orthophosphate + N6-(1,2-Dicarboxyethyl)-AMP (R01135, EC 6.3.4.4). Catalysed by adenylosuccinate synthase: E8L03_13620.
Step 2: N6-(1,2-Dicarboxyethyl)-AMP => AMP. N6-(1,2-Dicarboxyethyl)-AMP <=> Fumarate + AMP (R01083, EC 4.3.2.2). Catalysed by adenylosuccinate lyase: E8L03_15175.
Step 3: AMP <=> ADP. ATP + AMP <=> 2 ADP (R00127, EC 2.7.4.3). Catalysed by adenylate kinase: E8L03_04235.
Step 4: ADP <=> ATP. ATP + NDP <=> ADP + Nucleoside triphosphate (R00331, EC 2.7.4.6). Catalysed by nucleoside-diphosphate kinase: E8L03_06135.

Reaction sequence 4
Step 1: ADP => dADP. dADP + Thioredoxin disulfide + H2O <=> Thioredoxin + ADP (R02017, EC 1.17.4.1). Catalysed by ribonucleoside-diphosphate reductase alpha chain: E8L03_14410.
Step 2: dADP <=> dATP. ATP + dADP <=> ADP + dATP (R01137, EC 2.7.4.6). Catalysed by nucleoside-diphosphate kinase: E8L03_06135.
Step 3: New starting compound: GDP => dGDP. dGDP + Thioredoxin disulfide + H2O <=> GDP + Thioredoxin (R02019, EC 1.17.4.1). Catalysed by ribonucleoside-diphosphate reductase alpha chain: E8L03_14410.
Step 4: dGDP <=> dGTP. ATP + dGDP <=> ADP + dGTP (R01857, EC 2.7.4.6). Catalysed by nucleoside-diphosphate kinase: E8L03_06135.
Step 5: New starting compound: CDP => dCDP. dCDP + Thioredoxin disulfide + H2O <=> Thioredoxin + CDP (R02024, EC 1.17.4.1). Catalysed by ribonucleoside-diphosphate reductase alpha chain: E8L03_14410.
Step 6: dCDP <=> dCTP. ATP + dCDP <=> ADP + dCTP (R02326, EC 2.7.4.6). Catalysed by nucleoside-diphosphate kinase: E8L03_06135.
Step 7: New starting compound: UDP <=> dUDP. dUDP + Thioredoxin disulfide + H2O <=> Thioredoxin + UDP (R02018, EC 1.17.4.1). Catalysed by ribonucleoside-diphosphate reductase alpha chain: E8L03_14410.
Step 8: dUDP <=> dUTP. ATP + dUDP <=> ADP + dUTP (R02331, EC 2.7.4.6). Catalysed by nucleoside-diphosphate kinase: E8L03_06135.

Reaction sequence 5
Step 1: UDP <=> dUDP. Reaction R02018 (E8L03_14410), as in step 7 of reaction sequence 4.
Step 2: dUDP <=> dUTP. Reaction R02331 (E8L03_06135), as in step 8 of reaction sequence 4.
Step 3: dUTP => dUMP. dUTP + H2O <=> dUMP + Diphosphate (R02100, EC 3.6.1.23). Catalysed by dUTP diphosphatase: E8L03_06200.
Step 4: dUMP => dTMP. 5,10-Methylenetetrahydrofolate + dUMP + NADPH + H+ <=> Tetrahydrofolate + dTMP + NADP+ (R06613, EC 2.1.1.148). Catalysed by thymidylate synthase (FAD): E8L03_20745.
Step 5: dTMP => dTDP. ATP + dTMP <=> ADP + dTDP (R02094, EC 2.7.4.9). Catalysed by dTMP kinase: E8L03_05650.
Step 6: dTDP <=> dTTP. ATP + dTDP <=> ADP + dTTP (R02093, EC 2.7.4.6). Catalysed by nucleoside-diphosphate kinase: E8L03_06135.

Reaction sequence 6 (genes listed for only part of it)
Step 1: AMP => IMP. Reaction R00181. No gene is listed for this step.
Step 2: IMP => Inosine. IMP + H2O <=> Inosine + Orthophosphate (R01126, EC 3.1.3.5). Catalysed by 5'/3'-nucleotidase: surE (E8L03_05640).
Step 3: From the substrate of step 1: AMP => Adenosine. AMP + H2O <=> Adenosine + Orthophosphate (R00183, EC 3.1.3.5). Catalysed by 5'/3'-nucleotidase: surE.
Step 4: Adenosine => Inosine. Adenosine + H2O <=> Inosine + Ammonia (R01560, EC 3.5.4.4). Catalysed by purine-nucleoside/S-methyl-5'-thioadenosine phosphorylase / adenosine deaminase: E8L03_16385.
Step 5: Inosine <=> Hypoxanthine. Inosine + Orthophosphate <=> Hypoxanthine + alpha-D-Ribose 1-phosphate (R01863, EC 2.4.2.1). Catalysed by purine-nucleoside phosphorylase: E8L03_05475; purine-nucleoside/S-methyl-5'-thioadenosine phosphorylase / adenosine deaminase: E8L03_16385.
Step 6: Hypoxanthine => Xanthine. Hypoxanthine + NAD+ + H2O <=> Xanthine + NADH + H+ (R01768, EC 1.17.1.4). Catalysed by xanthine dehydrogenase molybdenum-binding subunit: E8L03_10675; xanthine dehydrogenase YagS FAD-binding subunit: E8L03_10680; xanthine dehydrogenase YagT iron-sulfur-binding subunit: E8L03_10670.
Step 7: Xanthine => Urate. Xanthine + NAD+ + H2O <=> Urate + NADH + H+ (R02103, EC 1.17.1.4). Catalysed by xanthine dehydrogenase molybdenum-binding subunit: E8L03_10675; xanthine dehydrogenase YagS FAD-binding subunit: E8L03_10680; xanthine dehydrogenase YagT iron-sulfur-binding subunit: E8L03_10670.

Reaction sequence 7
Step 1: GMP => Guanosine. GMP + H2O <=> Guanosine + Orthophosphate (R01227, EC 3.1.3.5). Catalysed by 5'/3'-nucleotidase: surE.
Step 2: Guanosine <=> Guanine. Guanosine + Orthophosphate <=> Guanine + alpha-D-Ribose 1-phosphate (R02147, EC 2.4.2.1). Catalysed by purine-nucleoside phosphorylase: E8L03_05475; purine-nucleoside/S-methyl-5'-thioadenosine phosphorylase / adenosine deaminase: E8L03_16385.
Step 3: Guanine => Xanthine. Guanine + H2O <=> Xanthine + Ammonia (R01676, EC 3.5.4.3). Catalysed by guanine deaminase: E8L03_15335.
Step 4: Xanthine => Urate. Reaction R02103 (E8L03_10675, E8L03_10680, E8L03_10670), as in step 7 of reaction sequence 6.

Further reactions
* Adenine <=> AMP. AMP + Diphosphate <=> Adenine + 5-Phospho-alpha-D-ribose 1-diphosphate (R00190, EC 2.4.2.7). Catalysed by adenine phosphoribosyltransferase: E8L03_03540, E8L03_18095.
* Hypoxanthine => IMP. IMP + Diphosphate <=> Hypoxanthine + 5-Phospho-alpha-D-ribose 1-diphosphate (R01132, EC 2.4.2.8). Catalysed by hypoxanthine phosphoribosyltransferase: hpt (E8L03_04830).
* dGTP => Deoxyguanosine. dGTP + H2O <=> Deoxyguanosine + Triphosphate (R01856, EC 3.1.5.1). Catalysed by dGTPase: E8L03_12505.
* dGMP => Deoxyguanosine. dGMP + H2O <=> Deoxyguanosine + Orthophosphate (R01968, EC 3.1.3.5). Catalysed by 5'/3'-nucleotidase: surE.
* Deoxyguanosine <=> Guanine. Deoxyguanosine + Orthophosphate <=> Guanine + 2-Deoxy-D-ribose 1-phosphate (R01969, EC 2.4.2.1). Catalysed by purine-nucleoside phosphorylase: E8L03_05475.
* Guanine => GMP. GMP + Diphosphate <=> Guanine + 5-Phospho-alpha-D-ribose 1-diphosphate (R01229, EC 2.4.2.22, 2.4.2.8). Catalysed by hypoxanthine phosphoribosyltransferase: hpt; xanthine phosphoribosyltransferase: E8L03_08375.
* dGMP <=> dGDP. ATP + dGMP <=> ADP + dGDP (R02090, EC 2.7.4.8). Catalysed by guanylate kinase: E8L03_19060.
* Cytosine => Uracil. Cytosine + H2O <=> Uracil + Ammonia (R00974, EC 3.5.4.1). Catalysed by cytosine/creatinine deaminase: codA (E8L03_05140).
* Uracil => UMP. UMP + Diphosphate <=> Uracil + 5-Phospho-alpha-D-ribose 1-diphosphate (R00966, EC 2.4.2.9). Catalysed by uracil phosphoribosyltransferase: upp (E8L03_02065); pyrimidine operon attenuation protein / uracil phosphoribosyltransferase: pyrR (E8L03_04160).
* UMP => Uridine. UMP + H2O <=> Uridine + Orthophosphate (R00963, EC 3.1.3.5). Catalysed by 5'/3'-nucleotidase: surE.
* CMP => Cytidine. CMP + H2O <=> Cytidine + Orthophosphate (R00511, EC 3.1.3.5). Catalysed by 5'/3'-nucleotidase: surE.
* CMP <=> CDP. ATP + CMP <=> ADP + CDP (R00512, EC 2.7.4.25). Catalysed by CMP/dCMP kinase: cmk (E8L03_06850).
* dCMP => dUMP. dCMP + H2O <=> dUMP + Ammonia (R01663, EC 3.5.4.12). Catalysed by dCMP deaminase: E8L03_06625.
* dUMP => dUDP. ATP + dUMP <=> ADP + dUDP (R02098, EC 2.7.4.9). Catalysed by dTMP kinase: E8L03_05650.
* dUMP => Deoxyuridine. dUMP + H2O <=> Deoxyuridine + Orthophosphate (R02102, EC 3.1.3.5). Catalysed by 5'/3'-nucleotidase: surE.
* dCMP => Deoxycytidine. dCMP + H2O <=> Deoxycytidine + Orthophosphate (R01664, EC 3.1.3.5). Catalysed by 5'/3'-nucleotidase: surE.
* dCMP <=> dCDP. ATP + dCMP <=> ADP + dCDP (R01665, EC 2.7.4.25). Catalysed by CMP/dCMP kinase: cmk.
* dTMP => Thymidine. dTMP + H2O <=> Thymidine + Orthophosphate (R01569, EC 3.1.3.5). Catalysed by 5'/3'-nucleotidase: surE.
* dTTP => dTMP. dTTP + H2O <=> dTMP + Diphosphate (R11323, EC 3.6.1.9, 3.6.1.-). Catalysed by nucleoside triphosphate diphosphatase: mazG (E8L03_06845); nucleoside triphosphate pyrophosphatase: maf (E8L03_17610).
* Adenosine <=> AMP. ATP + Adenosine <=> ADP + AMP (R00185, EC 2.7.1.20). Catalysed by adenosine kinase: E8L03_17855.
* Adenosine <=> Adenine. Adenosine + Orthophosphate <=> Adenine + alpha-D-Ribose 1-phosphate (R01561, EC 2.4.2.1). Catalysed by purine-nucleoside phosphorylase: E8L03_05475; purine-nucleoside/S-methyl-5'-thioadenosine phosphorylase / adenosine deaminase: E8L03_16385.
* Xanthine => Xanthosine 5'-phosphate. Xanthosine 5'-phosphate + Diphosphate <=> Xanthine + 5-Phospho-alpha-D-ribose 1-diphosphate (R02142, EC 2.4.2.22, 2.4.2.8). Catalysed by hypoxanthine phosphoribosyltransferase: hpt; xanthine phosphoribosyltransferase: E8L03_08375.
* Xanthosine 5'-phosphate => Xanthosine. Xanthosine 5'-phosphate + H2O <=> Xanthosine + Orthophosphate (R02719, EC 3.1.3.5). Catalysed by 5'/3'-nucleotidase: surE.
* Xanthosine <=> Xanthine. Xanthosine + Orthophosphate <=> Xanthine + alpha-D-Ribose 1-phosphate (R02297, EC 2.4.2.1). Catalysed by purine-nucleoside phosphorylase: E8L03_05475.
* ATP => AMP. ATP + H2O <=> AMP + Diphosphate (R00087, EC 3.6.1.9). Catalysed by nucleoside triphosphate diphosphatase: mazG.
* ATP => dATP. ATP + Formate <=> dATP + CO2 + H2O (R11634, EC 1.1.98.6). Catalysed by ribonucleoside-triphosphate reductase (formate): E8L03_12815, E8L03_16020.
* GTP => GMP. GTP + H2O <=> GMP + Diphosphate (R00426, EC 3.6.1.9). Catalysed by nucleoside triphosphate diphosphatase: mazG.
* GTP => dGTP. GTP + Formate <=> dGTP + CO2 + H2O (R11633, EC 1.1.98.6). Catalysed by ribonucleoside-triphosphate reductase (formate): E8L03_12815, E8L03_16020.
* UTP => UMP. UTP + H2O <=> UMP + Diphosphate (R00662, EC 3.6.1.9, 3.6.1.-). Catalysed by nucleoside triphosphate diphosphatase: mazG; nucleoside triphosphate pyrophosphatase: maf.
* UTP => dUTP. UTP + Formate <=> dUTP + CO2 + H2O (R11635, EC 1.1.98.6). Catalysed by ribonucleoside-triphosphate reductase (formate): E8L03_12815, E8L03_16020.
* CTP => CMP. CTP + H2O <=> CMP + Diphosphate (R00515, EC 3.6.1.9, 3.6.1.-). Catalysed by nucleoside triphosphate diphosphatase: mazG; nucleoside triphosphate pyrophosphatase: maf.
* CTP => dCTP. CTP + Formate <=> dCTP + CO2 + H2O (R11636, EC 1.1.98.6). Catalysed by ribonucleoside-triphosphate reductase (formate): E8L03_12815, E8L03_16020.
* XTP => Xanthosine 5'-phosphate. XTP + H2O <=> Xanthosine 5'-phosphate + Diphosphate (R02720, EC 3.6.1.66). Catalysed by XTP/dITP diphosphohydrolase: E8L03_15115.
* dIDP <=> dITP. ATP + dIDP <=> ADP + dITP (R03530, EC 2.7.4.6). Catalysed by nucleoside-diphosphate kinase: E8L03_06135.
* dITP => 2'-Deoxyinosine 5'-phosphate. dITP + H2O <=> 2'-Deoxyinosine 5'-phosphate + Diphosphate (R03531, EC 3.6.1.66). Catalysed by XTP/dITP diphosphohydrolase: E8L03_15115.
* 2'-Deoxyinosine 5'-phosphate => Deoxyinosine. 2'-Deoxyinosine 5'-phosphate + H2O <=> Deoxyinosine + Orthophosphate (R12958, EC 3.1.3.5). Catalysed by 5'/3'-nucleotidase: surE.
* Deoxyinosine <=> Hypoxanthine. Deoxyinosine + Orthophosphate <=> Hypoxanthine + 2-Deoxy-D-ribose 1-phosphate (R02748, EC 2.4.2.1). Catalysed by purine-nucleoside phosphorylase: E8L03_05475.
* IDP <=> ITP. ATP + IDP <=> ADP + ITP (R00722, EC 2.7.4.6). Catalysed by nucleoside-diphosphate kinase: E8L03_06135.
* dAMP <=> dADP. ATP + dAMP <=> ADP + dADP (R01547, EC 2.7.4.3). Catalysed by adenylate kinase: E8L03_04235.
* dAMP => Deoxyadenosine. dAMP + H2O <=> Deoxyadenosine + Orthophosphate (R02088, EC 3.1.3.5). Catalysed by 5'/3'-nucleotidase: surE.
* Deoxyadenosine <=> Adenine. Deoxyadenosine + Orthophosphate <=> Adenine + 2-Deoxy-D-ribose 1-phosphate (R02557, EC 2.4.2.1). Catalysed by purine-nucleoside phosphorylase: E8L03_05475.

This pathway is Nucleotide metabolism - Oceanidesulfovibrio marinus.
KEGG pathway dms01232
Class: Pathway map

Modules complete in this genome
* Adenine ribonucleotide biosynthesis, IMP => ADP,ATP (M00049)
* Guanine ribonucleotide biosynthesis, IMP => GDP,GTP (M00050)
* Pyrimidine ribonucleotide biosynthesis, UMP => UDP/UTP,CDP/CTP (M00052)
